Propanoate metabolism in Aeromonas dhakensis 277
Subsystem of AGORA2 Aeromonas dhakensis 277, a genome-scale metabolic model of Aeromonas dhakensis 277, version 2.01. It holds 14 reactions and 38 genes.

1. Acetoacetyl Coenzyme A:Acetate Coa-Transferase, EC 6.2.1.16
   Acetoacetate + ATP + CoA => Acetoacetyl-CoA + AMP + Diphosphate  (cytosol)
   Genes: (WP_017788504.1 or F883_RS0120320) or ((F883_RS0112880 or WP_017778991.1 or F883_RS0108060 or WP_005308919.1 or F883_RS0115540 or WP_017764976.1 or F883_RS0111435 or F883_RS0116595 or F883_RS0107165) and unknown gene)

2. ATP:branched-chain-fatty-acid 1-phosphotransferase
   ATP + H+ + Isobutyrate, 2-Methylpropanoate <=> 2-Methylpropanoyl phosphate + ADP  (cytosol)
   Genes: WP_005305167.1

3. (S)-Methylmalonyl-CoA hydrolase
   H2O + (S)-methylmalonyl-CoA(5-) <=> Methylmalonate + CoA + H+  (cytosol)
   Genes: F883_RS0103880

4. 3-Oxopropanoate:NADP+ oxidoreductase (decarboxylating, CoA-acetylating)
   CoA + 3-oxopropanoate + NADP+ <=> H+ + Malonyl-CoA + NADPH  (cytosol)
   Genes: WP_017787176.1 or F883_RS0104505 or F883_RS0108285 or WP_017764176.1

5. Malonyl CoA pyruvate carboxytransferase
   Malonyl-CoA + Pyruvate <=> Acetyl-CoA + Oxaloacetate  (cytosol)
   Genes: WP_005306463.1 or F883_RS0107525

6. 2-Methylcitrate Synthase, EC 2.3.3.5
   H2O + Oxaloacetate + Propanoyl-CoA => 2-methylcitrate(3-) + CoA + H+  (cytosol)
   Genes: F883_RS0116295 or F883_RS0100605

7. 2-methylcitrate dehydratase, EC 4.2.1.79
   2-methylcitrate(3-) => (Z)-but-2-ene-1,2,3-tricarboxylate + H2O  (cytosol)
   Genes: F883_RS0116290 or WP_017788065.1

8. 2-Methylisocitrate Dehydratase, EC 4.2.1.99
   (Z)-but-2-ene-1,2,3-tricarboxylate + H2O <=> (2S,3R)-3-hydroxybutane-1,2,3-tricarboxylate  (cytosol)
   Genes: F883_RS0117695

9. methylisocitrate lyase, EC 4.1.3.30
   (2S,3R)-3-hydroxybutane-1,2,3-tricarboxylate <=> Pyruvate + Succinate  (cytosol)
   Genes: F883_RS0116300 or WP_010633990.1

10. S 2 Methyl 3 oxopropanoyl CoA pyruvate carboxyltransferase
   (S)-methylmalonyl-CoA(5-) + Pyruvate <=> Oxaloacetate + Propanoyl-CoA  (cytosol)
   Genes: WP_005306463.1 or F883_RS0107525

11. Phosphate acetyltransferase, EC 2.3.1.8
   phosphate + Propanoyl-CoA => CoA + Propanoyl phosphate  (cytosol)
   Genes: F883_RS0112655 or WP_017763828.1

12. Propionate kinase, EC 2.7.2.1
   ADP + Propanoyl phosphate <=> ATP + Propionate  (cytosol)
   Genes: F883_RS0112220 or F883_RS0112660 or WP_005304335.1 or WP_005304795.1

13. Acetate Coenzyme A Ligase (ADP-Forming), EC 6.2.1.13
   ATP + CoA + Propionate => ADP + phosphate + Propanoyl-CoA  (cytosol)
   Genes: (F883_RS0119445 or WP_017788400.1) and unknown gene

14. 2-Oxobutanoate formate lyase, EC 2.3.1.54
   2-Oxobutanoate + CoA => Formate + Propanoyl-CoA  (cytosol)
   Genes: F883_RS0108260 or F883_RS0100805 or F883_RS0121360 or F883_RS0115110

Genes: WP_017788504.1, F883_RS0120320, F883_RS0112880, WP_017778991.1, F883_RS0108060, WP_005308919.1, F883_RS0115540, WP_017764976.1, F883_RS0111435, F883_RS0116595, F883_RS0107165, F883_RS0119445, WP_017788400.1, WP_005305167.1, WP_005306463.1, F883_RS0107525, F883_RS0116290, WP_017788065.1, F883_RS0116300, WP_010633990.1, F883_RS0116295, F883_RS0100605, F883_RS0117695, F883_RS0103880, WP_017787176.1, F883_RS0104505, F883_RS0108285, WP_017764176.1, F883_RS0108260, F883_RS0100805, F883_RS0121360, F883_RS0115110, F883_RS0112220, F883_RS0112660, WP_005304335.1, WP_005304795.1, F883_RS0112655, WP_017763828.1